A KEGG organism pathway
Organism: Pandoraea pnomenusa (Prokaryotes > Bacteria > Betaproteobacteria > Pandoraea)
Derived from the reference map by orthology, which does not show that the pathway is active here.

Reaction sequence 1
1) D-Glucose 1-phosphate => dTDP-glucose. dTTP + D-Glucose 1-phosphate <=> Diphosphate + dTDP-glucose (R02328, EC 2.7.7.24). Catalysed by glucose-1-phosphate thymidylyltransferase: X636_04695.
2) dTDP-glucose => dTDP-4-oxo-6-deoxy-D-glucose. dTDP-glucose <=> dTDP-4-oxo-6-deoxy-D-glucose + H2O (R06513, EC 4.2.1.46). Catalysed by dTDP-glucose 4,6-dehydratase: X636_04700.
3) dTDP-4-oxo-6-deoxy-D-glucose <=> dTDP-4-dehydro-beta-L-rhamnose (R06514, EC 5.1.3.13). Catalysed by dTDP-4-dehydrorhamnose 3,5-epimerase: X636_04690.
4) dTDP-4-dehydro-beta-L-rhamnose => dTDP-L-rhamnose. dTDP-L-rhamnose + NADP+ <=> dTDP-4-dehydro-beta-L-rhamnose + NADPH + H+ (R02777, EC 1.1.1.133). Catalysed by dTDP-4-dehydrorhamnose reductase: X636_21125.

Name of this pathway: Polyketide sugar unit biosynthesis - Pandoraea pnomenusa
KEGG pathway prb00523
Class: Metabolism > Metabolism of terpenoids and polyketides

Modules complete in this genome
* dTDP-L-Rha biosynthesis, Glc-1P => dTDP-L-Rha (M00793)
